One subsystem of YL44 (AGStecher/OMM12-Resource), a genome-scale metabolic model of Akkermansia muciniphila: 15 reactions and 6 genes.

1. 5-Methyltetrahydrofolate:L-homocysteine S-methyltransferase, EC 2.1.1.13
   Homocysteine + 5-Methyltetrahydrofolate => L-Methionine + Tetrahydrofolate  (cytosol)
   Genes: QQR34041_1

2. 5,6,7,8-Tetrahydrofolate:NAD+ oxidoreductase, EC 1.5.1.3, 1.5.1.4
   NAD + Tetrahydrofolate <=> H+ + NADH + Dihydrofolate  (cytosol)
   Genes: QQR34099_1

3. 5,6,7,8-Tetrahydrofolate:NADP+ oxidoreductase, EC 1.5.1.3, 1.5.1.4
   NADP + Tetrahydrofolate <=> H+ + NADPH + Dihydrofolate  (cytosol)
   Genes: QQR34099_1

4. Dihydrofolate:NAD+ oxidoreductase, EC 1.5.1.3, 1.5.1.4
   NAD + Dihydrofolate <=> H+ + NADH + Folate  (cytosol)
   Genes: QQR34099_1

5. Dihydrofolate:NADP+ oxidoreductase, EC 1.5.1.3, 1.5.1.4
   H+ + NADPH + Folate => NADP + Dihydrofolate  (cytosol)
   Genes: QQR34099_1

6. 5,6,7,8-tetrahydrofolate:NADP+ oxidoreductase, EC 1.5.1.3, 1.5.1.4
   2 H+ + 2 NADPH + Folate => 2 NADP + Tetrahydrofolate  (cytosol)
   Genes: QQR34099_1

7. 5,10-Methylenetetrahydrofolate:glycine hydroxymethyltransferase, EC 2.1.2.1
   H2O + Glycine + 5-10-Methylenetetrahydrofolate <=> L-Serine + Tetrahydrofolate  (cytosol)
   Genes: QQR33703_1

8. 5,10-methylenetetrahydromethanopterin:glycine hydroxymethyltransferase, EC 2.1.2.1
   L-Serine + H4MPT => H2O + Glycine + 5,10-Methylenetetrahydromethanopterin  (cytosol)
   Genes: QQR33703_1 Closed in the default model.

9. TMDSf, EC 2.1.1.45
   5-10-Methylenetetrahydrofolate + dUMP + FMNH2 <=> H+ + FMN + Tetrahydrofolate + dTMP  (cytosol)
   Genes: QQR34100_1

10. 5,6,7,8-Tetrahydrofolate:NAD+ oxidoreductase, EC 1.5.1.3, 1.5.1.4
   2 H+ + 2 NADH + Folate => 2 NAD + Tetrahydrofolate  (cytosol)
   Genes: QQR34099_1

11. 5,10-methylenetetrahydrofolate:NADP+ oxidoreductase, EC 1.5.1.5
   NADP + 5-10-Methylenetetrahydrofolate <=> NADPH + 5-10-Methenyltetrahydrofolate  (cytosol)
   Genes: QQR33715_1

12. 5,10-Methenyltetrahydrofolate 5-hydrolase(decyclizing), EC 3.5.4.9
   H2O + 5-10-Methenyltetrahydrofolate <=> H+ + 10-Formyltetrahydrofolate  (cytosol)
   Genes: QQR33715_1

13. 5,10-Methylenetetrahydrofolate:dUMP C-methyltransferase, EC 2.1.1.45
   5-10-Methylenetetrahydrofolate + dUMP => Dihydrofolate + dTMP  (cytosol)
   Genes: QQR34100_1

14. 5-Formyltetrahydrofolate cyclo-ligase (ADP-forming), EC 6.3.3.2
   ATP + 5-Formyltetrahydrofolate => Phosphate + ADP + 5-10-Methenyltetrahydrofolate  (cytosol)

15. 5-methyltetrahydropteroyltri-L-glutamate:L-selenohomocysteine Se-methyltransferase, EC 2.1.1.14
   5-Methyltetrahydropteroyltri-L-glutamate + Selenohomocysteine <=> Tetrahydropteroyltri-L-glutamate + Selenomethionine  (cytosol)
   Genes: QQR32709_1 or QQR34041_1

Genes: QQR34099_1, QQR33703_1, QQR34041_1, QQR33715_1, QQR34100_1, QQR32709_1

Subsystem: N10-formyl-tetrahydrofolate biosynthesis